Pathway: Base excision repair - Calothrix sp. PCC 7507
KEGG pathway calo03410
Organism: Calothrix sp. PCC 7507 (Prokaryotes > Bacteria > Cyanobacteriota > Calothrix)
The steps and any description are KEGG's general ones. This genome's genes are matched to them by orthology.
Class: Genetic Information Processing > Replication and repair

[Genes]
  Cal7507_3373: endonuclease III [K10773; EC 3.2.2.-, 4.2.99.18]
  Cal7507_2487: Uracil-DNA glycosylase [K03648; EC 3.2.2.27]
  Cal7507_1739: DNA-(apurinic or apyrimidinic site) lyase [K10563; EC 3.2.2.23, 4.2.99.18]
  Cal7507_5776: HhH-GPD family protein [K01247; EC 3.2.2.21]
  Cal7507_4669: phage SPO1 DNA polymerase-related protein [K21929; EC 3.2.2.27]
  Cal7507_3253: Exodeoxyribonuclease III [K01142; EC 3.1.11.2]
  Cal7507_1922: DNA polymerase I [K02335; EC 2.7.7.7]
  Cal7507_0351: exonuclease RecJ [K07462; EC 3.1.-.-]
  Cal7507_3249: putative exonuclease, RecJ [K07462; EC 3.1.-.-]
  Cal7507_4625: DNA ligase [K01972; EC 6.5.1.2]
